# Cardiolipin Biosynthesis CL(16:0/18:0/18:0/23:0) (SMP0318224)

Organism: Mus musculus
Category: Metabolite Pathway / Metabolic

## Summary
Cardiolipin (CL) is an important component of the inner mitochondrial membrane where it constitutes about 20% of the total lipid composition. It is essential for the optimal function of numerous enzymes that are involved in mitochondrial energy metabolism (Wikipedia). Cardiolipin biosynthesis occurs mainly in the mitochondria, but there also exists an alternative synthesis route for CDP-diacylglycerol that takes place in the endoplasmic reticulum. This second route may supplement this pathway. All membrane-localized enzymes are coloured dark green in the image. First, dihydroxyacetone phosphate (or glycerone phosphate) from glycolysis is used by the cytosolic enzyme glycerol-3-phosphate dehydrogenase [NAD(+)] to synthesize sn-glycerol 3-phosphate. Second, the mitochondrial outer membrane enzyme glycerol-3-phosphate acyltransferase esterifies an acyl-group to the sn-1 position of sn-glycerol 3-phosphate to form 1-acyl-sn-glycerol 3-phosphate (lysophosphatidic acid or LPA). Third, the enzyme 1-acyl-sn-glycerol-3-phosphate acyltransferase converts LPA into phosphatidic acid (PA or 1,2-diacyl-sn-glycerol 3-phosphate) by esterifying an acyl-group to the sn-2 position of the glycerol backbone. PA is then transferred to the inner mitochondrial membrane to continue cardiolipin synthesis. Fourth, magnesium-dependent phosphatidate cytidylyltransferase catalyzes the conversion of PA into CDP-diacylglycerol. Fifth, CDP-diacylglycerol--glycerol-3-phosphate 3-phosphatidyltransferase synthesizes phosphatidylglycerophosphate (PGP). Sixth, phosphatidylglycerophosphatase and protein-tyrosine phosphatase dephosphorylates PGP to form phosphatidylglycerol (PG). Last, cardiolipin synthase catalyzes the synthesis of cardiolipin by transferring a phosphatidyl group from a second CDP-diacylglycerol to PG. It requires a divalent metal cation cofactor.

## References
PMID 3027100, PMID 3755721, PMID 3015943, PMID 1721057, PMID 16682971, PMID 16141072